blankName (saracardoso/Metabolic_Models): Drug metabolism (part 1 of 4)
Organism: Homo sapiens
572 reactions and 55 genes.

1. uptake of 1-OH-midazolam-glucuronide into hepatocytes (MAR12336)
   1'-OH-midazolam-glucuronide [extracellular] => 1'-OH-midazolam-glucuronide [cytosol]
   Evidence: PMID 17498391 Closed in the default model.

2. beta oxidation of 3-S-hydroxy-pravastatin-CoA to tatranor-CoA derivative in hepatocytes, mitochondria (MAR12371), EC 1.3.99.-, 4.2.1.17, 1.1.1.211, 2.3.1.16
   2 CoA + 2 FAD + 2 H2O + 2 NAD+ + 3'-S-hydroxy-pravastatin-CoA => 2 acetyl-CoA + 2 FADH2 + 2 H+ + 2 NADH + O2 + 3'-S-hydroxy-pravastatin-tetranor-CoA  (mitochondria)
   Genes: ACADVL or HADHA or HADHB
   Evidence: PMID 1680649

3. 3HPVSTETCOAitm (MAR12897)
   3'-S-hydroxy-pravastatin-tetranor-CoA [mitochondria] <=> 3'-S-hydroxy-pravastatin-tetranor-CoA [cytosol]

4. 3HPVSTEThc (MAR12992)
   H2O + 3'-S-hydroxy-pravastatin-tetranor-CoA => CoA + H+ + 3'-S-hydroxy-pravastatin-tetranor  (cytosol)

5. efflux of 3-S-hydroxy-pravastatin-tetranor into bile (MAR12373)
   ATP [cytosol] + H2O [cytosol] + 3'-S-hydroxy-pravastatin-tetranor [cytosol] => ADP [cytosol] + H+ [cytosol] + Pi [cytosol] + 3'-S-hydroxy-pravastatin-tetranor [extracellular]
   Genes: ABCC2 or ABCB11 or ABCG2
   Evidence: PMID 16714062, 17177112 Closed in the default model.

6. exit of 3-S-hydroxy-pravastatin-tetranor into hepatic vein (MAR12374)
   3'-S-hydroxy-pravastatin-tetranor [cytosol] <=> 3'-S-hydroxy-pravastatin-tetranor [extracellular]
   Evidence: PMID 1680649, 11192473, 9804052, 16714062, 18563955

7. formation of 3-methoxy-acetaminophen in hepatocytes (MAR12386)
   SAM + 3-hydroxy-acetaminophen => H+ + SAH + 3-methoxy-acetaminophen  (cytosol)
   Evidence: PMID 6705983, 3936286, 12418493 Closed in the default model.

8. sulphation of 3-methoxy-acetaminophen in hepatocytes (MAR12836)
   PAPS + SAH + 3-methoxy-acetaminophen => PAP + SAM + sulphate-conjugate-3-methoxy-acetaminophen  (cytosol)
   Evidence: PMID 1026559, 11215692 Closed in the default model.

9. efflux of sulphate-conjugate-3-methoxy-acetaminophen into hepatic vein (MAR12837)
   ATP [cytosol] + H2O [cytosol] + sulphate-conjugate-3-methoxy-acetaminophen [cytosol] => ADP [cytosol] + H+ [cytosol] + Pi [cytosol] + sulphate-conjugate-3-methoxy-acetaminophen [extracellular]
   Evidence: PMID 1026559, 11215692 Closed in the default model.

10. 3MEACMPitr (MAR12901)
   3-methoxy-acetaminophen [cytosol] => 3-methoxy-acetaminophen [endoplasmic reticulum] Closed in the default model.

11. glucuronidation of 3-methoxy-acetaminophen in hepatocytes (MAR12728), EC 2.4.1.17
   SAH + UDP-glucuronate + 3-methoxy-acetaminophen => SAM + UDP + glucuronide-conjugate of 3-methoxy-acetaminophen  (endoplasmic reticulum)
   Genes: UGT1A6 or UGT1A9 or UGT1A1
   Evidence: PMID 1026559, 11215692 Closed in the default model.

12. efflux of 3-OH-acetaminophen into hepatic vein (MAR12388)
   ATP [cytosol] + H2O [cytosol] + 3-hydroxy-acetaminophen [cytosol] => ADP [cytosol] + H+ [cytosol] + Pi [cytosol] + 3-hydroxy-acetaminophen [extracellular]
   Evidence: PMID 1026559, 11215692 Closed in the default model.

13. oxidation of 3-alpha-iso-pravastatin to 5,6-epoxy-3-alpha-iso-pravastatin in hepatocytes (MAR12409), EC 1.14.13.-
   H+ + NADPH + O2 + 3-alpha-iso-pravastatin => H2O + NADP+ + 5,6-epoxy-3-alpha-iso-pravastatin  (endoplasmic reticulum)
   Genes: CYP3A4
   Evidence: PMID 9929499, 1680649, 9804052, 11192474 Closed in the default model.

14. 56EPPVSitr (MAR12909)
   5,6-epoxy-3-alpha-iso-pravastatin [endoplasmic reticulum] => 5,6-epoxy-3-alpha-iso-pravastatin [cytosol] Closed in the default model.

15. efflux of 5,6-epoxy-3-alpha-iso-pravastatin into bile (MAR12410)
   ATP [cytosol] + H2O [cytosol] + 5,6-epoxy-3-alpha-iso-pravastatin [cytosol] => ADP [cytosol] + H+ [cytosol] + Pi [cytosol] + 5,6-epoxy-3-alpha-iso-pravastatin [extracellular]
   Genes: ABCC2 or ABCB11 or ABCG2
   Evidence: PMID 16714062, 17177112 Closed in the default model.

16. exit of 5,6-epoxy-3-alpha-iso-pravastatin into hepatic vein (MAR12411)
   5,6-epoxy-3-alpha-iso-pravastatin [cytosol] => 5,6-epoxy-3-alpha-iso-pravastatin [extracellular]
   Evidence: PMID 1680649, 11192473, 9804052, 16714062, 18563955 Closed in the default model.

17. exit of 5-hydroxy-fluvastatin-glucuronide into hepatic vein for excretion in urine (MAR12413)
   5-hydroxy-fluvastatin-glucuronide [cytosol] => 5-hydroxy-fluvastatin-glucuronide [extracellular]
   Evidence: PMID 8104114, 11368292 Closed in the default model.

18. conversion of 6-beta-carboxy simvastatin lactone to acid form (MAR12425), EC 3.1.1.2
   H2O + 6'-beta-carboxy-simvastatin-lactone form => H+ + 6'-beta-carboxy-simvastatin-acid form  (cytosol)
   Genes: PON3
   Evidence: PMID 1976071, 9321523 Closed in the default model.

19. efflux of 6-beta-carboxy-simvastatin-acid form into bile (MAR12426)
   ATP [cytosol] + H2O [cytosol] + 6'-beta-carboxy-simvastatin-acid form [cytosol] => ADP [cytosol] + H+ [cytosol] + Pi [cytosol] + 6'-beta-carboxy-simvastatin-acid form [extracellular] Closed in the default model.

20. uptake of 6-beta-hydroxy-lovastatin by hepatocytes (MAR12433)
   6'-beta-hydroxy-lovastatin lactone form [extracellular] => 6'-beta-hydroxy-lovastatin lactone form [cytosol]
   Evidence: PMID 16714062, 19785645 Closed in the default model.

21. conversion of lactone form of 6-beta-hydroxy-lovastatin to acid form (MAR12432), EC 3.1.1.2
   H2O + 6'-beta-hydroxy-lovastatin lactone form => H+ + 6'-beta-hydroxy-lovastatin-acid form  (cytosol)
   Genes: PON3
   Evidence: PMID 7905377 Closed in the default model.

22. acid catalyzed rearrangement of 6-beta-hydroxy-lovastatin-acid form (MAR12753)
   6'-beta-hydroxy-lovastatin-acid form => 3'-hydroxy-iso-delta-4',5'-hydroxy acid form of lovastatin  (cytosol)
   Evidence: PMID 7905377 Closed in the default model.

23. release of 3-hydroxy-iso-delta-4,5-hydroxy acid form of lovastatin into bile (MAR12754)
   ATP [cytosol] + H2O [cytosol] + 3'-hydroxy-iso-delta-4',5'-hydroxy acid form of lovastatin [cytosol] => ADP [cytosol] + H+ [cytosol] + Pi [cytosol] + 3'-hydroxy-iso-delta-4',5'-hydroxy acid form of lovastatin [extracellular]
   Genes: ABCB1 Closed in the default model.

24. conversion of 6-beta-hydroxy-methyl simvastatin lactone to acid form (MAR12434), EC 3.1.1.2
   H2O + 6'-beta-hydroxy-methyl-simvastatin-lactone form => H+ + 6'-beta-hydroxy-methyl-simvastatin-acid form  (cytosol)
   Genes: PON3
   Evidence: PMID 1976071, 9321523 Closed in the default model.

25. efflux of 6-beta-hydroxy-methyl-simvastatin-acid into bile (MAR12435)
   ATP [cytosol] + H2O [cytosol] + 6'-beta-hydroxy-methyl-simvastatin-acid form [cytosol] => ADP [cytosol] + H+ [cytosol] + Pi [cytosol] + 6'-beta-hydroxy-methyl-simvastatin-acid form [extracellular] Closed in the default model.

26. uptake of 6-exomethylene-lovastatin by hepatocytes (MAR12442)
   6'-exomethylene-lovastatin lactone form [extracellular] => 6'-exomethylene-lovastatin lactone form [cytosol]
   Evidence: PMID 16714062, 19785645 Closed in the default model.

27. conversion of lactone form of 6-exomethylene-lovastatin to acid form (MAR12440), EC 3.1.1.2
   H2O + 6'-exomethylene-lovastatin lactone form => H+ + 6'-exomethylene-lovastatin-acid form  (cytosol)
   Genes: PON3
   Evidence: PMID 9929499, 15772423, 1929403 Closed in the default model.

28. release of 6-exomethylene-lovastatin-acid form into bile (MAR12441)
   ATP [cytosol] + H2O [cytosol] + 6'-exomethylene-lovastatin-acid form [cytosol] => ADP [cytosol] + H+ [cytosol] + Pi [cytosol] + 6'-exomethylene-lovastatin-acid form [extracellular]
   Genes: ABCB1 Closed in the default model.

29. exit of 6-hydroxy-fluvastatin-glucuronide into hepatic vein for excretion in urine (MAR12445)
   6-hydroxy-fluvastatin-glucuronide [cytosol] => 6-hydroxy-fluvastatin-glucuronide [extracellular]
   Evidence: PMID 8104114, 11368292 Closed in the default model.

30. efflux of 6-hydroxy-fluvastatin into bile for excretion into faeces (MAR12447)
   ATP [cytosol] + H2O [cytosol] + 6-hydroxy-fluvastatin [cytosol] => ADP [cytosol] + H+ [cytosol] + Pi [cytosol] + 6-hydroxy-fluvastatin [extracellular] Closed in the default model.

31. oxidation of 3-alpha-iso-pravastatin to 7-hydroxy-3-alpha-iso-pravastatin in hepatocytes (MAR12457), EC 1.14.13.-
   H+ + NADPH + O2 + 3-alpha-iso-pravastatin => H2O + NADP+ + 7-hydroxy-3-alpha-iso-pravastatin  (endoplasmic reticulum)
   Genes: CYP3A4
   Evidence: PMID 9929499, 1680649, 9804052, 11192474 Closed in the default model.

32. 7HPVSitr (MAR12925)
   7-hydroxy-3-alpha-iso-pravastatin [endoplasmic reticulum] => 7-hydroxy-3-alpha-iso-pravastatin [cytosol] Closed in the default model.

33. efflux of 7-hydroxy-3-alpha-iso-pravastatin into bile (MAR12458)
   ATP [cytosol] + H2O [cytosol] + 7-hydroxy-3-alpha-iso-pravastatin [cytosol] => ADP [cytosol] + H+ [cytosol] + Pi [cytosol] + 7-hydroxy-3-alpha-iso-pravastatin [extracellular]
   Genes: ABCC2 or ABCB11 or ABCG2
   Evidence: PMID 16714062, 17177112 Closed in the default model.

34. exit of 7-hydroxy-3-alpha-iso-pravastatin into hepatic vein (MAR12459)
   7-hydroxy-3-alpha-iso-pravastatin [cytosol] => 7-hydroxy-3-alpha-iso-pravastatin [extracellular]
   Evidence: PMID 1680649, 11192473, 9804052, 16714062, 18563955 Closed in the default model.

35. uptake of allopurinol by the enterocytes (MAR12460)
   H+ [extracellular] + allopurinol [extracellular] => H+ [cytosol] + allopurinol [cytosol]
   Genes: SLC28A3
   Evidence: PMID 17655371 Closed in the default model.

36. oxidation of allopurinol to oxypurinol in hepatocytes (MAR12472), EC 1.17.3.2, 1.2.3.1
   H2O + O2 + allopurinol => H2O2 + oxypurinol  (cytosol)
   Genes: AOX1 or XDH
   Evidence: PMID 17655371

37. conjugation of oxypurinol to oxypurinol-1-riboside (MAR12802)
   oxypurinol + udp-ribose => H+ + UDP + oxypurinol-1-riboside  (cytosol)
   Evidence: PMID 17655371 Closed in the default model.

38. release of oxypurinol-1-riboside into hepatic vein (MAR12804)
   oxypurinol-1-riboside [cytosol] => oxypurinol-1-riboside [extracellular]
   Evidence: PMID 17655371 Closed in the default model.

39. conjugation of oxypurinol to oxypurinol-7-riboside (MAR12803)
   oxypurinol + udp-ribose => H+ + UDP + oxypurinol-7-riboside  (cytosol)
   Evidence: PMID 17655371 Closed in the default model.

40. release of oxypurinol-7-riboside into hepatic vein (MAR12805)
   oxypurinol-7-riboside [cytosol] => oxypurinol-7-riboside [extracellular]
   Evidence: PMID 17655371 Closed in the default model.

41. release of oxypurinol into portal blood (MAR12807)
   H+ [cytosol] + oxypurinol [cytosol] <=> H+ [extracellular] + oxypurinol [extracellular]
   Evidence: PMID 17655371

42. uptake of oxypurinol by hepatocytes (MAR12806)
   oxypurinol [extracellular] => oxypurinol [cytosol]
   Genes: SLC22A7
   Evidence: PMID 17655371 Closed in the default model.

43. uptake of allopurinol by the hepatocytes (MAR12473)
   allopurinol [extracellular] <=> allopurinol [cytosol]
   Genes: SLC22A7
   Evidence: PMID 17655371

44. uptake of allopurinol by the enterocytes (MAR12471)
   Na+ [extracellular] + allopurinol [extracellular] => Na+ [cytosol] + allopurinol [cytosol]
   Genes: SLC28A2 or SLC28A1 or SLC28A3
   Evidence: PMID 14625347, 17722647 Closed in the default model.

45. efflux of AM1Ac-cyclosporine into hepatic vein (MAR12480)
   AM1Ac (cyclosporine) [cytosol] => AM1Ac (cyclosporine) [extracellular]
   Evidence: PMID 1788988, 8361996, 8595701, 3276417 Closed in the default model.

46. efflux of AM1c-glucuronide into bile (MAR12496)
   ATP [cytosol] + H2O [cytosol] + AM1c-glucuronide (cyclosporine) [cytosol] => ADP [cytosol] + H+ [cytosol] + Pi [cytosol] + AM1c-glucuronide (cyclosporine) [extracellular]
   Evidence: PMID 8361996, 8595701, 3276417, 1788988 Closed in the default model.

47. release of S-carboxy ibuprofen glucuronide into hepatic vein (MAR12526)
   S-carboxy ibuprofen glucuronide [cytosol] => S-carboxy ibuprofen glucuronide [extracellular]
   Evidence: PMID 9515184 Closed in the default model.

48. de-lactonization of cerivastatin-M31 to cerivastatin-M23 in hepatocytes (MAR12561)
   H+ + H2O + SAH + cerivastatin-M31 => SAM + cerivastatin-M23  (cytosol)
   Evidence: PMID 9172950, 11950779, 15801541 Closed in the default model.

49. efflux of cerivastatin-M23 into bile (MAR12545)
   ATP [cytosol] + H2O [cytosol] + cerivastatin-M23 [cytosol] => ADP [cytosol] + H+ [cytosol] + Pi [cytosol] + cerivastatin-M23 [extracellular]
   Genes: ABCG2 Closed in the default model.

50. exit of cerivastatin-M23 into hepatic vein (MAR12546)
   cerivastatin-M23 [cytosol] => cerivastatin-M23 [extracellular]
   Evidence: PMID 10976657 Closed in the default model.

51. exit of deoxy-fluvastatin-dinor into hepatic vein for excretion in urine (MAR12563)
   deoxy-fluvastatin-dinor [cytosol] => deoxy-fluvastatin-dinor [extracellular]
   Evidence: PMID 8104114, 11368292 Closed in the default model.

52. efflux of N-desisopropyl-fluvastatin into bile for excretion into faeces (MAR12565)
   ATP [cytosol] + H2O [cytosol] + N-desisopropyl-fluvastatin [cytosol] => ADP [cytosol] + H+ [cytosol] + Pi [cytosol] + N-desisopropyl-fluvastatin [extracellular] Closed in the default model.

53. efflux of 31-O-Desmethyl,19-Hydroxy,37, 39-Epoxy-tacrolimus into bile (MAR12573)
   ATP [cytosol] + H2O [cytosol] + 31-O-Desmethyl,19-Hydroxy,37, 39-Epoxy-tacrolimus [cytosol] => ADP [cytosol] + H+ [cytosol] + Pi [cytosol] + 31-O-Desmethyl,19-Hydroxy,37, 39-Epoxy-tacrolimus [extracellular]
   Evidence: PMID 10348790, 17965516, 12190331, 7534100 Closed in the default model.

54. exit of 31-O-Desmethyl,19-Hydroxy,37, 39-Epoxy-tacrolimus into hepatic vein (MAR12574)
   31-O-Desmethyl,19-Hydroxy,37, 39-Epoxy-tacrolimus [cytosol] => 31-O-Desmethyl,19-Hydroxy,37, 39-Epoxy-tacrolimus [extracellular]
   Evidence: PMID 10348790, 17965516, 12190331, 7534100 Closed in the default model.

55. exit of des-isopropyl-dihydro-fluvastatin-tetranor-glucuronide into hepatic vein for excretion in urine (MAR12722)
   des-isopropyl-dihydro-fluvastatin-tetranor-glucuronide [cytosol] => des-isopropyl-dihydro-fluvastatin-tetranor-glucuronide [extracellular]
   Evidence: PMID 8104114, 11368292 Closed in the default model.

56. exit of des-isopropyl-dihydro-fluvastatin-tetranor into hepatic vein for excretion in urine (MAR12723)
   des-isopropyl-dihydro-fluvastatin-tetranor [cytosol] => des-isopropyl-dihydro-fluvastatin-tetranor [extracellular]
   Evidence: PMID 8104114, 11368292 Closed in the default model.

57. efflux of glucuronide-conjugate of 3-methoxy-acetaminophen into hepatic vein (MAR12729)
   ATP [cytosol] + H2O [cytosol] + glucuronide-conjugate of 3-methoxy-acetaminophen [cytosol] => ADP [cytosol] + H+ [cytosol] + Pi [cytosol] + glucuronide-conjugate of 3-methoxy-acetaminophen [extracellular]
   Evidence: PMID 1026559, 11215692 Closed in the default model.

58. efflux of glucuronide-thiomethyl-acetaminophen conjugate into hepatic vein (MAR12733)
   ATP [cytosol] + H2O [cytosol] + glucuronide-thiomethyl-acetaminophen conjugate [cytosol] => ADP [cytosol] + H+ [cytosol] + Pi [cytosol] + glucuronide-thiomethyl-acetaminophen conjugate [extracellular]
   Evidence: PMID 1026559, 11215692 Closed in the default model.

59. uptake of ibuprofen-R into hepatocytes (MAR12742)
   urate [cytosol] + ibuprofen-R [extracellular] <=> urate [extracellular] + ibuprofen-R [cytosol]
   Evidence: PMID 9918568, 21389119, 10462545, 18309312, 12883891

60. thioesterification of ibuprofen_R in hepatocytes (MAR12737), EC 6.2.1.3
   ATP + CoA + ibuprofen-R => AMP + PPi + ibuprofen-CoA-R form  (cytosol)
   Genes: ACSL1
   Evidence: PMID 10725307, 1859831, 8381432, 18988084

61. chiral conversion of R to S form of iburpofen in hepatocytes (MAR12741), EC 5.1.99.4
   ibuprofen-CoA-R form <=> ibuprofen-CoA-S form  (cytosol)
   Genes: AMACR
   Evidence: PMID 8381432, 19949916

62. hydrolysis of ibuprofen-CoA in hepatocytes (MAR12744), EC 3.1.2.2, 3.1.2.27, 3.1.2.-
   H2O + ibuprofen-CoA-S form => CoA + H+ + ibuprofen-S  (cytosol)
   Genes: ACOT8 or ACOT2 or ACOT11 or ACOT4
   Evidence: PMID 9299485 Closed in the default model.

63. biliary excretion of ibuprofen from hepatocytes (MAR12750)
   ATP [cytosol] + H2O [cytosol] + ibuprofen-S [cytosol] => ADP [cytosol] + H+ [cytosol] + Pi [cytosol] + ibuprofen-S [extracellular]
   Evidence: PMID 20032540 Closed in the default model.

64. uptake of ibuprofen-S into hepatocytes (MAR12751)
   urate [cytosol] + ibuprofen-S [extracellular] => urate [extracellular] + ibuprofen-S [cytosol]
   Evidence: PMID 9918568, 21389119, 10462545, 18309312, 12883891 Closed in the default model.

65. IBUP_Sitr (MAR12956)
   ibuprofen-S [cytosol] => ibuprofen-S [endoplasmic reticulum] Closed in the default model.

66. glucuronidation of ibuprofen in hepatocytes (MAR12736), EC 2.4.1.17
   UDP-glucuronate + ibuprofen-S => UDP + ibuprofen acyl glucuronide  (endoplasmic reticulum)
   Genes: UGT2B7 or UGT1A9 or UGT1A3
   Evidence: PMID 21862693, 11154740, 10836148, 20926620 Closed in the default model.

67. IBUPGLUCitr (MAR12957)
   ibuprofen acyl glucuronide [endoplasmic reticulum] => ibuprofen acyl glucuronide [cytosol] Closed in the default model.

68. release of iboprofen acyl glucuronides into the portal blood (MAR12735)
   ATP [cytosol] + H2O [cytosol] + ibuprofen acyl glucuronide [cytosol] => ADP [cytosol] + H+ [cytosol] + Pi [cytosol] + ibuprofen acyl glucuronide [extracellular]
   Evidence: PMID 19889793 Closed in the default model.

69. uptake of ibuprofen acyl glucuronide into hepatocytes (MAR12734)
   ibuprofen acyl glucuronide [extracellular] => ibuprofen acyl glucuronide [cytosol] Closed in the default model.

70. oxidation of S-ibuprofen to 1-hydroxy ibuprofen (MAR12746), EC 1.14.13.-
   H+ + NADPH + O2 + ibuprofen-S => H2O + NADP+ + 1-hydroxy S-ibuprofen  (endoplasmic reticulum)
   Genes: CYP2C9
   Evidence: PMID 12296989 Closed in the default model.

71. glucuronidation of 1-hydroxy ibuprofen (MAR12333), EC 2.4.1.17
   UDP-glucuronate + 1-hydroxy S-ibuprofen => UDP + 1-hydroxy S-ibuprofen-glucuronide  (endoplasmic reticulum)
   Genes: UGT2B7 or UGT1A9 or UGT1A3
   Evidence: PMID 9515184 Closed in the default model.

72. 1HIBUPGLUitr (MAR12882)
   1-hydroxy S-ibuprofen-glucuronide [endoplasmic reticulum] => 1-hydroxy S-ibuprofen-glucuronide [cytosol] Closed in the default model.

73. release of 1-hydroxy S-ibuprofen-glucuronide into hepatic vein (MAR12332)
   1-hydroxy S-ibuprofen-glucuronide [cytosol] => 1-hydroxy S-ibuprofen-glucuronide [extracellular]
   Evidence: PMID 9515184 Closed in the default model.

74. 1HIBUP_Sitr (MAR12881)
   1-hydroxy S-ibuprofen [endoplasmic reticulum] => 1-hydroxy S-ibuprofen [cytosol] Closed in the default model.

75. release of 1-hydroxy-ibuprofen into hepatic vein (MAR12334)
   1-hydroxy S-ibuprofen [cytosol] => 1-hydroxy S-ibuprofen [extracellular]
   Evidence: PMID 9515184 Closed in the default model.

76. oxidation of S-ibuprofen to 2-hydroxy-ibuprofen in heaptocytes (MAR12747), EC 1.14.13.-, 1.14.14.1
   H+ + NADPH + O2 + ibuprofen-S => H2O + NADP+ + 2-hydroxy-S-ibuprofen  (endoplasmic reticulum)
   Genes: CYP2C9 or CYP2C8 or CYP3A4 or CYP2C19
   Evidence: PMID 9296349, 12296989, 18787056 Closed in the default model.

77. glucuronidation of S-2-hydroxy ibuprofen (MAR12355), EC 2.4.1.17
   UDP-glucuronate + 2-hydroxy-S-ibuprofen => UDP + 2-hydroxy S-ibuprofen-glucuronide  (endoplasmic reticulum)
   Genes: UGT2B7 or UGT1A9 or UGT1A3
   Evidence: PMID 9515184 Closed in the default model.

78. 2HIBUPGLUC_Sitr (MAR12888)
   2-hydroxy S-ibuprofen-glucuronide [endoplasmic reticulum] => 2-hydroxy S-ibuprofen-glucuronide [cytosol] Closed in the default model.

79. release of 2-hydroxy S-ibuprofen-glucuronide into hepatic vein (MAR12353)
   2-hydroxy S-ibuprofen-glucuronide [cytosol] => 2-hydroxy S-ibuprofen-glucuronide [extracellular]
   Evidence: PMID 9515184 Closed in the default model.

80. 2HIBUP_Sitr (MAR12887)
   2-hydroxy-S-ibuprofen [endoplasmic reticulum] => 2-hydroxy-S-ibuprofen [cytosol] Closed in the default model.

81. release of S-2-hydroxy-ibuprofen into hepatic vein (MAR12356)
   2-hydroxy-S-ibuprofen [cytosol] => 2-hydroxy-S-ibuprofen [extracellular]
   Evidence: PMID 9515184 Closed in the default model.

82. oxidation of S-ibuprofen to 3-hydroxy-ibuprofen in heaptocytes (MAR12748), EC 1.14.13.-, 1.14.14.1
   H+ + NADPH + O2 + ibuprofen-S => H2O + NADP+ + 3-hydroxy S-ibuprofen  (endoplasmic reticulum)
   Genes: CYP2C9 or CYP2C8 or CYP3A4 or CYP2C19
   Evidence: PMID 9296349, 18787056 Closed in the default model.

83. glucuronidation of S-3-hydroxy ibuprofen (MAR12367), EC 2.4.1.17
   UDP-glucuronate + 3-hydroxy S-ibuprofen => UDP + 3-hydroxy S-ibuprofen-glucuronide  (endoplasmic reticulum)
   Genes: UGT2B7 or UGT1A9 or UGT1A3
   Evidence: PMID 9515184 Closed in the default model.

84. 3HIBUPGLUC_Sitr (MAR12892)
   3-hydroxy S-ibuprofen-glucuronide [endoplasmic reticulum] => 3-hydroxy S-ibuprofen-glucuronide [cytosol] Closed in the default model.

85. release of 3-hydroxy S-ibuprofen-glucuronide into hepatic vein (MAR12365)
   3-hydroxy S-ibuprofen-glucuronide [cytosol] => 3-hydroxy S-ibuprofen-glucuronide [extracellular]
   Evidence: PMID 9515184 Closed in the default model.

86. 3HIBUP_Sitr (MAR13022)
   3-hydroxy S-ibuprofen [endoplasmic reticulum] => 3-hydroxy S-ibuprofen [cytosol] Closed in the default model.

87. release of S-3-hydroxy-ibuprofen into hepatic vein (MAR12368)
   3-hydroxy S-ibuprofen [cytosol] => 3-hydroxy S-ibuprofen [extracellular]
   Evidence: PMID 9515184 Closed in the default model.

88. oxidation of S-3-hydroxy ibuprofen to S-carboxy ibuprofen (MAR12749), EC 1.14.13.-
   O2 + 3-hydroxy S-ibuprofen => H+ + H2O + S-carboxy ibuprofen  (cytosol)
   Genes: CYP2C9
   Evidence: PMID 9515184, 12296989, 9296349 Closed in the default model.

89. release of S-carboxy ibuprofen into hepatic vein (MAR12529)
   S-carboxy ibuprofen [cytosol] => S-carboxy ibuprofen [extracellular]
   Evidence: PMID 9515184 Closed in the default model.

90. CARIBUP_Sitr (MAR12936)
   S-carboxy ibuprofen [cytosol] => S-carboxy ibuprofen [endoplasmic reticulum] Closed in the default model.

91. glucuronidation of S-carboxy ibuprofen (MAR12528), EC 2.4.1.17
   UDP-glucuronate + S-carboxy ibuprofen => UDP + S-carboxy ibuprofen glucuronide  (endoplasmic reticulum)
   Genes: UGT2B7 or UGT1A9 or UGT1A3
   Evidence: PMID 9515184 Closed in the default model.

92. passive diffusion of ibuprofen_S (MAR12752)
   ibuprofen-S [extracellular] => ibuprofen-S [cytosol]
   Evidence: PMID 20726987 Closed in the default model.

93. taurine conjugation of S-ibuprofen (MAR12745)
   taurine + ibuprofen-CoA-S form => CoA + H+ + taurine conjugate of S-ibuprofen  (cytosol)

94. release of taurine conjugate of S-ibuprofen into hepatic vein (MAR12853)
   taurine conjugate of S-ibuprofen [cytosol] <=> taurine conjugate of S-ibuprofen [extracellular]
   Evidence: PMID 9515184

95. passive diffusion of ibuprofen_R (MAR12743)
   ibuprofen-R [extracellular] <=> ibuprofen-R [cytosol]
   Evidence: PMID 20726987

96. IBUP_Ritr (MAR12955)
   ibuprofen-R [cytosol] => ibuprofen-R [endoplasmic reticulum] Closed in the default model.

97. oxidation of R-ibuprofen to 2-hydroxy-ibuprofen in heaptocytes (MAR12738), EC 1.14.13.-, 1.14.14.1
   H+ + NADPH + O2 + ibuprofen-R => H2O + NADP+ + 2-hydroxy-R-ibuprofen  (endoplasmic reticulum)
   Genes: CYP2C9 or CYP2C8 or CYP3A4 or CYP2C19
   Evidence: PMID 9296349, 18787056 Closed in the default model.

98. 2HIBUP_Ritr (MAR12886)
   2-hydroxy-R-ibuprofen [endoplasmic reticulum] => 2-hydroxy-R-ibuprofen [cytosol] Closed in the default model.

99. release of R-2-hydroxy-ibuprofen into hepatic vein (MAR12354)
   2-hydroxy-R-ibuprofen [cytosol] => 2-hydroxy-R-ibuprofen [extracellular]
   Evidence: PMID 9515184 Closed in the default model.

100. oxidation of R-ibuprofen to 3-hydroxy-ibuprofen in heaptocytes (MAR12739), EC 1.14.13.-, 1.14.14.1
   H+ + NADPH + O2 + ibuprofen-R => H2O + NADP+ + 3-hydroxy R-ibuprofen  (endoplasmic reticulum)
   Genes: CYP2C9 or CYP2C8 or CYP3A4 or CYP2C19
   Evidence: PMID 9296349, 18787056 Closed in the default model.

101. 3HIBUP_Ritr (MAR12891)
   3-hydroxy R-ibuprofen [endoplasmic reticulum] => 3-hydroxy R-ibuprofen [cytosol] Closed in the default model.

102. release of R-3-hydroxy-ibuprofen into hepatic vein (MAR12366)
   3-hydroxy R-ibuprofen [cytosol] => 3-hydroxy R-ibuprofen [extracellular]
   Evidence: PMID 9515184 Closed in the default model.

103. oxidation of R-3-hydroxy ibuprofen to R-carboxy ibuprofen (MAR12740), EC 1.14.13.-
   O2 + 3-hydroxy R-ibuprofen => H+ + H2O + R-carboxy ibuprofen  (cytosol)
   Genes: CYP2C9
   Evidence: PMID 9515184, 12296989, 9296349 Closed in the default model.

104. release of R-carboxy ibuprofen into hepatic vein (MAR12527)
   R-carboxy ibuprofen [cytosol] => R-carboxy ibuprofen [extracellular]
   Evidence: PMID 9515184 Closed in the default model.

105. uptake of Losartan-E3174 into hepatocytes via diffusion (MAR12755)
   Losartan-E3174/ losartan-M6 [extracellular] => Losartan-E3174/ losartan-M6 [cytosol]
   Evidence: PMID 16029066 Closed in the default model.

106. efflux of Losartan-N1-glucuronide into hepatic vein (MAR12759)
   Losartan-N1-glucuronide [cytosol] => Losartan-N1-glucuronide [extracellular]
   Evidence: PMID 9918907, 16029066, 9518174, 1352222 Closed in the default model.

107. efflux of Losartan-M1 into hepatic vein (MAR12762)
   Losartan-M1 [cytosol] => Losartan-M1 [extracellular]
   Evidence: PMID 9918907, 16029066, 9518174, 1352222 Closed in the default model.

108. efflux of Losartan-M2 into hepatic vein (MAR12764)
   Losartan-M2 [cytosol] => Losartan-M2 [extracellular]
   Evidence: PMID 9918907, 16029066, 9518174, 1352222 Closed in the default model.

109. efflux of Losartan-M4 (glucuronide derivative) into hepatic vein (MAR12766)
   Losartan-M4 (glucuronide derivative) [cytosol] => Losartan-M4 (glucuronide derivative) [extracellular]
   Evidence: PMID 9918907, 16029066, 9518174, 1352222 Closed in the default model.

110. efflux of Losartan-M5 into hepatic vein (MAR12768)
   Losartan-M5 [cytosol] => Losartan-M5 [extracellular]
   Evidence: PMID 9918907, 16029066, 9518174, 1352222 Closed in the default model.

111. uptake of Losartan-N2-glucuronide / Losartan-M7 into hepatocytes via diffusion (MAR12769)
   Losartan-N2-glucuronide / Losartan-M7 [extracellular] => Losartan-N2-glucuronide / Losartan-M7 [cytosol]
   Evidence: PMID 16029066 Closed in the default model.

112. efflux of N-desmethyl-rosuvastatin into bile (MAR12793)
   ATP [cytosol] + H2O [cytosol] + N-desmethyl-rosuvastatin [cytosol] => ADP [cytosol] + H+ [cytosol] + Pi [cytosol] + N-desmethyl-rosuvastatin [extracellular]
   Genes: ABCG2 Closed in the default model.

113. oxidation of nifepine to nitropyridine metabolite in hepatocytes (MAR12801)
   NADP+ + nifedipine => H+ + NADPH + Nitropyridine metabolite of nifedipine  (cytosol)
   Evidence: PMID 3203042, 12814972, 3609112 Closed in the default model.

114. exit of nitropyridine metabolite of nifedipine into portal vein (MAR12799)
   Nitropyridine metabolite of nifedipine [cytosol] => Nitropyridine metabolite of nifedipine [extracellular]
   Evidence: PMID 3203042 Closed in the default model.

115. NFDNPYitr (MAR12971)
   Nitropyridine metabolite of nifedipine [cytosol] => Nitropyridine metabolite of nifedipine [endoplasmic reticulum] Closed in the default model.

116. demethylation of nitropyridine metabolite of nifedipine in hepatocytes (MAR12796)
   SAH + Nitropyridine metabolite of nifedipine => SAM + acid metabolite of nifedipine  (endoplasmic reticulum)
   Evidence: PMID 3203042, 12814972, 3609112 Closed in the default model.

117. oxidation of acid metabolite of nifedipine in hepatocytes (MAR12794), EC 1.14.13.-, 1.14.14.1
   H+ + NADPH + O2 + acid metabolite of nifedipine => H2O + NADP+ + hydroxy metabolite of nifedipine  (endoplasmic reticulum)
   Genes: CYP3A5 or CYP3A4
   Evidence: PMID 3203042, 12814972, 3609112 Closed in the default model.

118. NFDOHitr (MAR12972)
   hydroxy metabolite of nifedipine [endoplasmic reticulum] => hydroxy metabolite of nifedipine [cytosol] Closed in the default model.

119. lactonization of hydroxy metabolite of nifedipine in hepatocytes (MAR12797)
   H+ + hydroxy metabolite of nifedipine => H2O + lactone form of nifedipine  (cytosol)
   Evidence: PMID 3203042, 12814972, 3609112 Closed in the default model.

120. exit of lactone form of nifedipine into portal vein (MAR12798)
   lactone form of nifedipine [cytosol] => lactone form of nifedipine [extracellular]
   Evidence: PMID 3203042 Closed in the default model.

121. exit of hydroxy metabolite of nifedipine into portal vein (MAR12800)
   hydroxy metabolite of nifedipine [cytosol] => hydroxy metabolite of nifedipine [extracellular]
   Evidence: PMID 3203042 Closed in the default model.

122. NFDACitr (MAR12999)
   acid metabolite of nifedipine [endoplasmic reticulum] => acid metabolite of nifedipine [cytosol] Closed in the default model.

123. exit of acid metabolite of nifedipine into portal vein (MAR12795)
   acid metabolite of nifedipine [cytosol] => acid metabolite of nifedipine [extracellular]
   Evidence: PMID 3203042 Closed in the default model.

124. efflux of pitavastatin-M3 into bile (MAR12816)
   ATP [cytosol] + H2O [cytosol] + pitavastatin-M3 [cytosol] => ADP [cytosol] + H+ [cytosol] + Pi [cytosol] + pitavastatin-M3 [extracellular]
   Genes: ABCG2 Closed in the default model.

125. efflux of rosuvastatin-5S-lactone into bile (MAR12831)
   ATP [cytosol] + H2O [cytosol] + rosuvastatin-5S-lactone [cytosol] => ADP [cytosol] + H+ [cytosol] + Pi [cytosol] + rosuvastatin-5S-lactone [extracellular]
   Genes: ABCG2 Closed in the default model.

126. conversion of lactone to open acid form of rosuvastatin (MAR12832), EC 3.1.1.81
   2 H2O + rosuvastatin-5S-lactone => 2 H+ + rosuvastatin  (cytosol)
   Genes: PON3
   Evidence: PMID 14693307, 11256847, 22108655, 11950779, 15801541 Closed in the default model.

127. efflux of rosuvastatin by BCRP from the enterocytes into lumen (MAR12828)
   ATP [cytosol] + H2O [cytosol] + rosuvastatin [cytosol] => ADP [cytosol] + H+ [cytosol] + Pi [cytosol] + rosuvastatin [extracellular]
   Genes: ABCG2 Closed in the default model.

128. uptake of rosuvastatin by enterocytes (MAR12835)
   HCO3- [cytosol] + rosuvastatin [extracellular] => HCO3- [extracellular] + rosuvastatin [cytosol]
   Genes: SLCO1A2 or SLCO2B1 Closed in the default model.

129. uptake of 3-hydroxy pravastatin by hepatocytes (MAR12378)
   HCO3- [cytosol] + 3'-S-hydroxy-pravastatin [extracellular] <=> HCO3- [extracellular] + 3'-S-hydroxy-pravastatin [cytosol]
   Genes: SLCO1B1 or SLCO2B1
   Evidence: PMID 17177112

130. efflux of 3-S-hydroxy-pravastatin into bile (MAR12376)
   ATP [cytosol] + H2O [cytosol] + 3'-S-hydroxy-pravastatin [cytosol] => ADP [cytosol] + H+ [cytosol] + Pi [cytosol] + 3'-S-hydroxy-pravastatin [extracellular]
   Genes: ABCC2 or ABCB11 or ABCG2
   Evidence: PMID 16714062, 17177112 Closed in the default model.

131. 3-hydroxy pravastatin exit into portal blood (MAR12377)
   3'-S-hydroxy-pravastatin [cytosol] => 3'-S-hydroxy-pravastatin [extracellular]
   Evidence: PMID 11192473 Closed in the default model.

132. 3HPVSCOAhc (MAR12991)
   ATP + CoA + 3'-S-hydroxy-pravastatin => AMP + PPi + 3'-S-hydroxy-pravastatin-CoA  (cytosol)

133. 3HPVSCOAitm (MAR12895)
   3'-S-hydroxy-pravastatin-CoA [mitochondria] <=> 3'-S-hydroxy-pravastatin-CoA [cytosol]

134. 3HPVSCOAitx (MAR12896)
   3'-S-hydroxy-pravastatin-CoA [cytosol] => 3'-S-hydroxy-pravastatin-CoA [peroxisome] Closed in the default model.

135. beta oxidation of 3-S-hydroxy-pravastatin-CoA to tetranor-CoA in hepatocytes, peroxisomes (MAR12372), EC 1.3.3.6, 4.2.1.17, 1.1.1.35, 2.3.1.16
   2 CoA + 2 H2O + 2 NAD+ + O2 + 3'-S-hydroxy-pravastatin-CoA => 2 acetyl-CoA + 2 H+ + 2 H2O2 + 2 NADH + 3'-S-hydroxy-pravastatin-tetranor-CoA  (peroxisome)
   Genes: ACAA1 or EHHADH or HSD17B4 or ACOX1
   Evidence: PMID 1680649 Closed in the default model.

136. 3HPVSTETCOAitx (MAR12898)
   3'-S-hydroxy-pravastatin-tetranor-CoA [peroxisome] => 3'-S-hydroxy-pravastatin-tetranor-CoA [cytosol] Closed in the default model.

137. exit of rosuvastatin into hepatic vein (MAR12834)
   rosuvastatin [cytosol] => rosuvastatin [extracellular]
   Evidence: PMID 11256847, 14693307 Closed in the default model.

138. RSVitr (MAR13018)
   rosuvastatin [cytosol] => rosuvastatin [endoplasmic reticulum] Closed in the default model.

139. demethylation of rosuvastatin in hepatocytes (MAR12792), EC 1.14.13.-
   H+ + NADPH + O2 + 2 SAH + rosuvastatin => H2O2 + NADP+ + 2 SAM + N-desmethyl-rosuvastatin  (endoplasmic reticulum)
   Genes: CYP2C9 or CYP2C19
   Evidence: PMID 14693307, 11256847, 22108655 Closed in the default model.

140. glucuronidation of rosuvastatin in hepatocytes (MAR12829)
   2 UDP-glucuronate + rosuvastatin => 2 UDP + rosuvastatin-glucuronide  (endoplasmic reticulum)
   Evidence: PMID 14693307, 11256847, 22108655 Closed in the default model.

141. spontaneous conversion to rosuvastatin-5S-lactone in hepatocytes (MAR12830)
   rosuvastatin-glucuronide => 2 glucuronate + rosuvastatin-5S-lactone  (endoplasmic reticulum)
   Evidence: PMID 14693307, 11256847, 22108655, 11950779, 15801541 Closed in the default model.

142. beta-glucuronidase of rosuvastatin-glucuronide in hepatocytes (MAR12833)
   2 H2O + rosuvastatin-glucuronide => 2 glucuronate + 2 H+ + rosuvastatin  (endoplasmic reticulum)
   Evidence: PMID 14693307, 11256847, 22108655, 11950779, 15801541 Closed in the default model.

143. efflux of thiomethyl-sulphoxide-acetaminophen-glucuronide into hepatic vein (MAR12872)
   ATP [cytosol] + H2O [cytosol] + thiomethyl-sulphoxide-acetaminophen-glucuronide [cytosol] => ADP [cytosol] + H+ [cytosol] + Pi [cytosol] + thiomethyl-sulphoxide-acetaminophen-glucuronide [extracellular]
   Evidence: PMID 1026559, 11215692 Closed in the default model.

144. 3ISPVSitr (MAR12900)
   3-alpha-iso-pravastatin [endoplasmic reticulum] => 3-alpha-iso-pravastatin [cytosol] Closed in the default model.

145. efflux of 3-alpha-iso-pravastatin into bile (MAR12383)
   ATP [cytosol] + H2O [cytosol] + 3-alpha-iso-pravastatin [cytosol] => ADP [cytosol] + H+ [cytosol] + Pi [cytosol] + 3-alpha-iso-pravastatin [extracellular]
   Genes: ABCC2 or ABCB11 or ABCG2
   Evidence: PMID 16714062, 17177112 Closed in the default model.